One subsystem of Path2Models BMID000000140405, a genome-scale metabolic model of Rickettsia bellii (strain RML369-C): 8 reactions and 3 genes.
The model assigns no subsystems; reactions are grouped by the KEGG pathway of their KEGG reaction, so a group may be only a fragment of its pathway. Arrows are two-way because the pipeline did not curate directions.

1. L-Phenylalanine:2-oxoglutarate aminotransferase, EC 2.6.1.1, 2.6.1.24, 2.6.1.42, 2.6.1.5, 2.6.1.57, 2.6.1.58, 2.6.1.60, 2.6.1.7, 2.6.1.9
   2-oxoglutarate + L-phenylalanine ⇌ keto-phenylpyruvate + L-glutamate  (intracellular)
   Genes: RBE_1333 or MetaCyc_GJCY_1371_MONOMER
   KEGG R00694

2. L-tyrosine:2-oxoglutarate aminotransferase, EC 2.6.1.1, 2.6.1.5, 2.6.1.57, 2.6.1.9
   2-oxoglutarate + L-tyrosine zwitterion ⇌ 3-(4-hydroxyphenyl)pyruvate + L-glutamate  (intracellular)
   Genes: RBE_1333
   KEGG R00734

3. L-Tyrosine:oxygen oxidoreductase (deaminating), EC 1.4.3.2
   H(+) + H2O + dioxygen + L-tyrosine zwitterion ⇌ H(+) + NH4(+) + 3-(4-hydroxyphenyl)pyruvate + hydrogen peroxide  (intracellular)
   Genes: RBE_1333
   KEGG R00729

4. L-tyrosine:pyruvate aminotransferase, EC 2.6.1.58
   pyruvate + L-tyrosine zwitterion ⇌ 3-(4-hydroxyphenyl)pyruvate + L-alanine zwitterion  (intracellular)
   Genes: RBE_1333
   KEGG R09254

5. L-phenylalanine:pyruvate aminotransferase, EC 2.6.1.58
   pyruvate + L-phenylalanine ⇌ keto-phenylpyruvate + L-alanine zwitterion  (intracellular)
   Genes: RBE_1333
   KEGG R00692

6. L-phenylalanine:NAD+ oxidoreductase (deaminating), EC 1.4.1.20, 1.4.1.9
   H2O + NAD(+) + L-phenylalanine ⇌ H(+) + NADH(2-) + NH4(+) + keto-phenylpyruvate  (intracellular)
   Genes: RBE_1333
   KEGG R00688

7. L-Phenylalanine:oxygen oxidoreductase (deaminating), EC 1.4.3.2
   H2O + dioxygen + L-phenylalanine ⇌ NH4(+) + keto-phenylpyruvate + hydrogen peroxide  (intracellular)
   Genes: RBE_1333
   KEGG R00689

8. L-Phenylalanine,tetrahydrobiopterin:oxygen oxidoreductase (4-hydroxylating), EC 1.14.16.1
   5,6,7,8-tetrahydrobiopterin + dioxygen + L-phenylalanine ⇌ H2O + D-erythro-7,8-dihydrobiopterin + L-tyrosine zwitterion  (intracellular)
   Genes: RBE_1408
   KEGG R01795

Subsystem: Phenylalanine, tyrosine and tryptophan biosynthesis